# Cardiolipin Biosynthesis CL(a-13:0/i-13:0/i-22:0/a-13:0)[rac] (SMP0380074, PW387625)

Organism: Homo sapiens
Category: Metabolite Pathway / Metabolic

## Description
Cardiolipin (CL) is an important component of the inner mitochondrial membrane where it constitutes about 20% of the total lipid composition. It is essential for the optimal function of numerous enzymes that are involved in mitochondrial energy metabolism (Wikipedia). Cardiolipin biosynthesis occurs mainly in the mitochondria, but there also exists an alternative synthesis route for CDP-diacylglycerol that takes place in the endoplasmic reticulum. This second route may supplement this pathway. All membrane-localized enzymes are coloured dark green in the image. First, dihydroxyacetone phosphate (or glycerone phosphate) from glycolysis is used by the cytosolic enzyme glycerol-3-phosphate dehydrogenase [NAD(+)] to synthesize sn-glycerol 3-phosphate. Second, the mitochondrial outer membrane enzyme glycerol-3-phosphate acyltransferase esterifies an acyl-group to the sn-1 position of sn-glycerol 3-phosphate to form 1-acyl-sn-glycerol 3-phosphate (lysophosphatidic acid or LPA). Third, the enzyme 1-acyl-sn-glycerol-3-phosphate acyltransferase converts LPA into phosphatidic acid (PA or 1,2-diacyl-sn-glycerol 3-phosphate) by esterifying an acyl-group to the sn-2 position of the glycerol backbone. PA is then transferred to the inner mitochondrial membrane to continue cardiolipin synthesis. Fourth, magnesium-dependent phosphatidate cytidylyltransferase catalyzes the conversion of PA into CDP-diacylglycerol. Fifth, CDP-diacylglycerol--glycerol-3-phosphate 3-phosphatidyltransferase synthesizes phosphatidylglycerophosphate (PGP). Sixth, phosphatidylglycerophosphatase and protein-tyrosine phosphatase dephosphorylates PGP to form phosphatidylglycerol (PG). Last, cardiolipin synthase catalyzes the synthesis of cardiolipin by transferring a phosphatidyl group from a second CDP-diacylglycerol to PG. It requires a divalent metal cation cofactor.

## Proteins
Glycerol-3-phosphate dehydrogenase [NAD(+)], cytoplasmic (GPD1, P21695); 1-Acyl-sn-glycerol-3-phosphate acyltransferase epsilon (AGPAT5, Q9NUQ2); Phosphatidate cytidylyltransferase 2 (CDS2, O95674); CDP-diacylglycerol--glycerol-3-phosphate 3-phosphatidyltransferase, mitochondrial (PGS1, Q32NB8); Phosphatidylglycerophosphatase and protein-tyrosine phosphatase 1 (PTPMT1, Q8WUK0); Cardiolipin synthase (CRLS1, Q9UJA2); Glycerol-3-phosphate acyltransferase

## Genes in the diagram
GPAM

## Metabolites
Anteisotridecanoyl-CoA; CDP-DG(a-13:0/i-13:0); CDP-DG(i-22:0/a-13:0); Coenzyme A; Cytidine monophosphate; Cytidine triphosphate; Dihydroxyacetone phosphate; Glycerol 3-phosphate; Hydrogen Ion; Isotridecanoyl-CoA; LysoPA(a-13:0/0:0); NAD; NADH; PA(a-13:0/i-13:0); PG(16:0/16:0); PGP(a-13:0/i-13:0); Phosphate; Pyrophosphate; Water

## Reactions among these elements
1. Dihydroxyacetone phosphate + NADH => Glycerol 3-phosphate + NAD; catalyst: Glycerol-3-phosphate dehydrogenase [NAD(+)], cytoplasmic (GPD1)
2. Anteisotridecanoyl-CoA + Glycerol 3-phosphate => Coenzyme A + LysoPA(a-13:0/0:0); catalyst: Glycerol-3-phosphate acyltransferase (GPAM)
3. LysoPA(a-13:0/0:0) + Isotridecanoyl-CoA => PA(a-13:0/i-13:0) + Coenzyme A; catalyst: 1-Acyl-sn-glycerol-3-phosphate acyltransferase epsilon (AGPAT5)
4. Cytidine triphosphate + PA(a-13:0/i-13:0) => Pyrophosphate + CDP-DG(a-13:0/i-13:0); catalyst: Phosphatidate cytidylyltransferase 2 (CDS2)
5. CDP-DG(a-13:0/i-13:0) + Glycerol 3-phosphate => PGP(a-13:0/i-13:0) + Cytidine monophosphate; catalyst: CDP-diacylglycerol--glycerol-3-phosphate 3-phosphatidyltransferase, mitochondrial (PGS1)

## References
PMID 16678169, PMID 21173190, PMID 22409430, PMID 16460752, PMID 24549054, PMID 7772607, PMID 14702039, PMID 17974005